Tyrosine, Tryptophan, and Phenylalanine Metabolism in Clostridium disporicum 2789STDY5834856
Subsystem of EMBL GEMs Clostridium disporicum 2789STDY5834856, a genome-scale metabolic model of Clostridium disporicum 2789STDY5834856. It holds 13 reactions and 14 genes.
The model file names no subsystems; reactions are grouped by the subsystem or pathway that their identifiers have in BiGG, VMH, KEGG or MetaCyc, so a group may be only a fragment of its pathway.

- D-Erythrose 4-phosphate + H2O + Phosphoenolpyruvate -> 2-Dehydro-3-deoxy-D-arabino-heptonate 7-phosphate + Phosphate in the cytosol. 3-deoxy-D-arabino-heptulosonate 7-phosphate synthetase (EC 2.5.1.54), encoded by WP_055264546.1.
- 2-Dehydro-3-deoxy-D-arabino-heptonate 7-phosphate -> 3-Dehydroquinate + Phosphate in the cytosol. 3-dehydroquinate synthase (EC 4.2.3.4), encoded by WP_055264545.1.
- 3-Dehydroquinate -> 3-Dehydroshikimate + H2O in the cytosol. 3-dehydroquinate dehydratase, irreversible (EC 4.2.1.10), encoded by WP_055264540.1.
- 3-Dehydroshikimate + H+ + NADPH <-> NADP+ + Shikimate in the cytosol. Shikimate dehydrogenase (EC 1.1.1.282), encoded by WP_055264542.1.
- ATP + Shikimate -> ADP + H+ + Shikimate 5-phosphate in the cytosol. Shikimate kinase (EC 2.7.1.71), encoded by WP_055264541.1.
- Phosphoenolpyruvate + Shikimate 5-phosphate <-> 5-O-(1-Carboxyvinyl)-3-phosphoshikimate + Phosphate in the cytosol. 3-phosphoshikimate 1-carboxyvinyltransferase (EC 2.5.1.19), encoded by WP_055264544.1.
- 5-O-(1-Carboxyvinyl)-3-phosphoshikimate -> Chorismate + Phosphate in the cytosol. Chorismate synthase (EC 4.2.3.5), encoded by WP_055264543.1.
- Chorismate -> Prephenate in the cytosol. Chorismate mutase (EC 5.4.99.5), encoded by WP_055264546.1 or WP_084758957.1.
- NAD+ + Prephenate -> 3-(4-Hydroxyphenyl)pyruvate + CO2 + NADH in the cytosol. Prephenate dehydrogenase (EC 1.3.1.12), encoded by WP_055264538.1.
- 2-Oxoglutarate + L-Tyrosine <-> 3-(4-Hydroxyphenyl)pyruvate + L-Glutamate in the cytosol. Tyrosine transaminase (EC 2.6.1.1, 2.6.1.5, 2.6.1.57), encoded by WP_055262926.1 or WP_055264097.1 or WP_055264153.1 or WP_055264839.1.
- 2-Oxoglutarate + L-Phenylalanine <-> L-Glutamate + Phenylpyruvate in the cytosol. Phenylalanine transaminase (EC 2.6.1.9), encoded by WP_055262926.1 or WP_055264030.1 or WP_055264097.1 or WP_055264153.1 or WP_055264839.1.
- CoA + Phenylpyruvate + Ferredoxin (oxidized form 4:2) <-> CO2 + H+ + Phenylacetyl-CoA + Ferredoxin (reduced form 4:2) in the cytosol. Indolepyruvate ferredoxin oxidoreductase (phenylpyvurate), no gene assigned.
- H+ + Prephenate -> CO2 + H2O + Phenylpyruvate in the cytosol. Prephenate dehydratase (EC 4.2.1.91), encoded by WP_084758957.1.